Histidine metabolism in Microbacterium sp. Leaf320
Subsystem of Microbacterium_sp__Leaf320_SEED_model (roschlec/phdproject), a genome-scale metabolic model of Microbacterium sp. Leaf320. It holds 19 reactions and 30 genes.
The model file names no subsystems; reactions are grouped by the subsystem or pathway that their identifiers have in BiGG, VMH, KEGG or MetaCyc, so a group may be only a fragment of its pathway.

1. 5-Amino-2-oxopentanoate:2-oxoglutarate aminotransferase (rxn02320_c0), EC 2.6.1.9
   2-Oxoglutarate + L-histidinol-phosphate <-> L-Glutamate + imidazole acetol-phosphate  (cytosol_0)
   Genes: (fig|1736334.4.peg.2160 or fig|1736334.4.peg.1643) and fig|1736334.4.peg.1984

2. N-Formyl-L-glutamate amidohydrolase (rxn00375_c0), EC 3.5.1.68
   H2O + N-Formyl-L-glutamate <-> L-Glutamate + Formate  (cytosol_0)
   Genes: fig|1736334.4.peg.3359

3. N-Formimino-L-glutamate formiminohydrolase (rxn01639_c0), EC 3.5.3.8
   L-Glutamate + Formamide -> H2O + N-Formimino-L-glutamate  (cytosol_0)
   Genes: fig|1736334.4.peg.3688 or fig|1736334.4.peg.123

4. 5-Formiminotetrahydrofolate:L-glutamate N-formiminotransferase (rxn01641_c0), EC 2.1.2.5
   L-Glutamate + 5-Formiminotetrahydrofolate <-> Tetrahydrofolate + N-Formimino-L-glutamate  (cytosol_0)
   Genes: fig|1736334.4.peg.895

5. N-Formyl-L-aspartate amidohydrolase (rxn00376_c0), EC 3.5.1.15, 3.5.1.8
   H2O + N-Formyl-L-aspartate <-> L-Aspartate + Formate  (cytosol_0)
   Genes: fig|1736334.4.peg.2296

6. 1 5 phospho D ribosyl ATP diphosphate phospho alpha D ribosyl transferase (rxn00789_c0), EC 2.4.2.17
   ATP + PRPP -> PPi + H+ + Phosphoribosyl-ATP  (cytosol_0)
   Genes: fig|1736334.4.peg.891

7. Phosphoribosyl-ATP pyrophosphohydrolase (rxn02834_c0), EC 3.6.1.31
   H2O + Phosphoribosyl-ATP -> PPi + 2 H+ + Phosphoribosyl-AMP  (cytosol_0)
   Genes: fig|1736334.4.peg.889 and fig|1736334.4.peg.892

8. 1-(5-phospho-D-ribosyl)-AMP 1,6-hydrolase (rxn02835_c0), EC 3.5.4.19
   H2O + Phosphoribosyl-AMP <-> phosphoribosylformiminoaicar-phosphate  (cytosol_0)
   Genes: fig|1736334.4.peg.892 and fig|1736334.4.peg.889

9. N 5 Phospho D ribosylformimino 5 amino 1 5 phospho D ribosyl 4 imidazolecarboxamide ketol isomerase (rxn03175_c0), EC 5.3.1.16
   H+ + phosphoribosylformiminoaicar-phosphate <-> phosphoribulosylformimino-AICAR-phosphate  (cytosol_0)
   Genes: fig|1736334.4.peg.1980

10. Imidazole-glycerol-3-phosphate synthase (rxn03135_c0), EC 2.4.2.-, 4.1.3.-, 4.3.2.10
   L-Glutamine + phosphoribulosylformimino-AICAR-phosphate -> L-Glutamate + 2 H+ + D-erythro-imidazol-glycerol-phosphate + AICAR  (cytosol_0)
   Genes: fig|1736334.4.peg.1982 and fig|1736334.4.peg.890

11. D-erythro-1-(Imidazol-4-yl)glycerol 3-phosphate hydro-lyase (rxn02473_c0), EC 4.2.1.19
   D-erythro-imidazol-glycerol-phosphate -> H2O + imidazole acetol-phosphate  (cytosol_0)
   Genes: fig|1736334.4.peg.1983 or fig|1736334.4.peg.2343

12. L-Histidinol-phosphate phosphohydrolase (rxn02160_c0), EC 3.1.3.15
   H2O + L-histidinol-phosphate -> Phosphate + L-Histidinol  (cytosol_0)
   Genes: fig|1736334.4.peg.659

13. L-Histidinol:NAD+ oxidoreductase (rxn02159_c0), EC 1.1.1.23
   NAD + L-Histidinol <-> NADH + H+ + L-Histidinal  (cytosol_0)
   Genes: (fig|1736334.4.peg.1190 or fig|1736334.4.peg.3243 or fig|1736334.4.peg.1196) or (fig|1736334.4.peg.1196 or fig|1736334.4.peg.3243 or fig|1736334.4.peg.1190)

14. L-Histidinal:NAD+ oxidoreductase (rxn00863_c0), EC 1.1.1.23
   H2O + NAD + L-Histidinal -> NADH + 2 H+ + L-Histidine  (cytosol_0)
   Genes: (fig|1736334.4.peg.1190 or fig|1736334.4.peg.3243 or fig|1736334.4.peg.1196) or (fig|1736334.4.peg.1190 or fig|1736334.4.peg.1196 or fig|1736334.4.peg.3243)

15. L histidine ammonia lyase urocanate forming (rxn00867_c0), EC 4.3.1.3
   L-Histidine -> NH3 + Urocanate  (cytosol_0)
   Genes: fig|1736334.4.peg.3691

16. 4,5-Dihydro-4-oxo-5-imidazolepropanoate hydro-lyase (rxn02085_c0), EC 4.2.1.49
   H+ + 4-Imidazolone-5-propanoate <-> H2O + Urocanate  (cytosol_0)
   Genes: fig|1736334.4.peg.3690

17. L histidine carboxy lyase histamine forming (rxn00866_c0), EC 4.1.1.22, 4.1.1.28
   H+ + L-Histidine <-> CO2 + Histamine  (cytosol_0)
   Genes: fig|1736334.4.peg.251

18. 4-imidazolone-5-propanoate amidohydrolase (rxn01642_c0), EC 3.5.2.7
   H2O + H+ + 4-Imidazolone-5-propanoate -> N-Formimino-L-glutamate  (cytosol_0)
   Genes: fig|1736334.4.peg.3689 or fig|1736334.4.peg.494

19. Imidazole acetaldehyde:NAD+ oxidoreductase (rxn02853_c0), EC 1.2.1.3
   H2O + NAD + Imidazole acetaldehyde -> NADH + 2 H+ + 4-Imidazoleacetate  (cytosol_0)
   Genes: fig|1736334.4.peg.1542 or fig|1736334.4.peg.3297 or fig|1736334.4.peg.2705 or fig|1736334.4.peg.2369 or fig|1736334.4.peg.3298